A KEGG organism pathway
Organism: Streptomyces sp. S1D4-11 (Prokaryotes > Bacteria > Actinomycetota > Streptomyces)
Genes are placed on KEGG's reference pathway by orthology. The organism may not use every step.

## Reaction sequence 1
1) beta-D-Glucose 6-phosphate => D-Glucono-1,5-lactone 6-phosphate. beta-D-Glucose 6-phosphate + NADP+ <=> D-Glucono-1,5-lactone 6-phosphate + NADPH + H+ (R02736, EC 1.1.1.363, 1.1.1.49). Catalysed by glucose-6-phosphate 1-dehydrogenase: zwf (HEP87_05990), zwf (HEP87_15465), zwf (HEP87_44155). Alternatively: beta-D-Glucose 6-phosphate + NAD+ <=> D-Glucono-1,5-lactone 6-phosphate + NADH + H+ (R10907, EC 1.1.1.363). Catalysed by glucose-6-phosphate 1-dehydrogenase: zwf.
2) D-Glucono-1,5-lactone 6-phosphate => 6-Phospho-D-gluconate. D-Glucono-1,5-lactone 6-phosphate + H2O <=> 6-Phospho-D-gluconate (R02035, EC 3.1.1.31). Catalysed by 6-phosphogluconolactonase: HEP87_05995.
3) 6-Phospho-D-gluconate => D-Ribulose 5-phosphate. 6-Phospho-D-gluconate + NADP+ <=> D-Ribulose 5-phosphate + CO2 + NADPH + H+ (R01528, EC 1.1.1.44). Catalysed by 6-phosphogluconate dehydrogenase: gnd (HEP87_06000), gnd (HEP87_27510), gnd (HEP87_44140). Alternatively: 6-Phospho-D-gluconate + NAD+ <=> D-Ribulose 5-phosphate + CO2 + NADH + H+ (R10221, EC 1.1.1.343). Catalysed by 6-phosphogluconate dehydrogenase: gnd.
4) D-Ribulose 5-phosphate <=> D-Xylulose 5-phosphate (R01529, EC 5.1.3.1). Catalysed by ribulose-phosphate 3-epimerase: rpe (HEP87_12400).
5) From the product of step 3: D-Ribulose 5-phosphate <=> D-Ribose 5-phosphate. D-Ribose 5-phosphate <=> D-Ribulose 5-phosphate (R01056, EC 5.3.1.6). Catalysed by ribose 5-phosphate isomerase A: rpiA (HEP87_06020); ribose 5-phosphate isomerase B: HEP87_20200, HEP87_53980.
6) D-Ribose 5-phosphate + D-Xylulose 5-phosphate <=> Sedoheptulose 7-phosphate + D-Glyceraldehyde 3-phosphate. Sedoheptulose 7-phosphate + D-Glyceraldehyde 3-phosphate <=> D-Ribose 5-phosphate + D-Xylulose 5-phosphate (R01641, EC 2.2.1.1). Catalysed by transketolase: tkt (HEP87_15455), HEP87_42555, tkt (HEP87_44165), HEP87_45090, tkt (HEP87_54010).
7) Sedoheptulose 7-phosphate + D-Glyceraldehyde 3-phosphate <=> D-Erythrose 4-phosphate + D-Fructose 6-phosphate (R08575, EC 2.2.1.2). Catalysed by transaldolase: HEP87_06005, tal (HEP87_15460), tal (HEP87_44160), tal (HEP87_54005).
8) D-Erythrose 4-phosphate + D-Xylulose 5-phosphate <=> D-Fructose 6-phosphate + D-Glyceraldehyde 3-phosphate. D-Fructose 6-phosphate + D-Glyceraldehyde 3-phosphate <=> D-Erythrose 4-phosphate + D-Xylulose 5-phosphate (R01067, EC 2.2.1.1). Catalysed by transketolase: tkt, HEP87_42555, HEP87_45090.
9) D-Fructose 6-phosphate <=> alpha-D-Glucose 6-phosphate. alpha-D-Glucose 6-phosphate <=> D-Fructose 6-phosphate (R13199, EC 5.3.1.9). Catalysed by glucose-6-phosphate isomerase: pgi (HEP87_15525), pgi (HEP87_44145).
10) alpha-D-Glucose 6-phosphate <=> beta-D-Glucose 6-phosphate (R02739, EC 5.3.1.9). Catalysed by glucose-6-phosphate isomerase: pgi.

## Reaction sequence 2
1) alpha-D-Glucose => alpha-D-Glucose 6-phosphate. ATP + alpha-D-Glucose <=> ADP + alpha-D-Glucose 6-phosphate (R01786, EC 2.7.1.2). Catalysed by glucokinase: HEP87_25250, HEP87_40790. Alternatively: Polyphosphate + alpha-D-Glucose <=> Polyphosphate + alpha-D-Glucose 6-phosphate (R02189, EC 2.7.1.63). Catalysed by polyphosphate glucokinase: ppgK (HEP87_33885).
2) alpha-D-Glucose 6-phosphate <=> D-Fructose 6-phosphate. Reaction R13199 (pgi), as in step 9 of reaction sequence 1.
3) D-Fructose 6-phosphate => D-Fructose 1,6-bisphosphate. ATP + D-Fructose 6-phosphate <=> ADP + D-Fructose 1,6-bisphosphate (R00756, EC 2.7.1.11). Catalysed by ATP-dependent phosphofructokinase / diphosphate-dependent phosphofructokinase: HEP87_10340, HEP87_16665, HEP87_35690.
4) D-Fructose 1,6-bisphosphate <=> Glycerone phosphate + D-Glyceraldehyde 3-phosphate (R01068, EC 4.1.2.13). Catalysed by fructose-bisphosphate aldolase, class II: HEP87_08930, fbaA (HEP87_29115).
5) Glycerone phosphate <=> D-Glyceraldehyde 3-phosphate. D-Glyceraldehyde 3-phosphate <=> Glycerone phosphate (R01015, EC 5.3.1.1). Catalysed by triosephosphate isomerase (TIM): tpiA (HEP87_15545).
6) D-Glyceraldehyde 3-phosphate <=> 3-Phospho-D-glyceroyl phosphate. D-Glyceraldehyde 3-phosphate + Orthophosphate + NAD+ <=> 3-Phospho-D-glyceroyl phosphate + NADH + H+ (R01061, EC 1.2.1.12). Catalysed by glyceraldehyde 3-phosphate dehydrogenase (phosphorylating): HEP87_03760, gap (HEP87_15555).
7) 3-Phospho-D-glyceroyl phosphate <=> 3-Phospho-D-glycerate. ATP + 3-Phospho-D-glycerate <=> ADP + 3-Phospho-D-glyceroyl phosphate (R01512, EC 2.7.2.3). Catalysed by phosphoglycerate kinase: pgk (HEP87_15550).
8) 3-Phospho-D-glycerate <=> 2-Phospho-D-glycerate. 2-Phospho-D-glycerate <=> 3-Phospho-D-glycerate (R01518, EC 5.4.2.11). Catalysed by 2,3-bisphosphoglycerate-dependent phosphoglycerate mutase: HEP87_25530; 2,3-bisphosphoglycerate-dependent phosphoglycerate mutase: HEP87_11320.
9) 2-Phospho-D-glycerate <=> Phosphoenolpyruvate. 2-Phospho-D-glycerate <=> Phosphoenolpyruvate + H2O (R00658, EC 4.2.1.11). Catalysed by enolase 1/2/3: eno (HEP87_23060).
10) Phosphoenolpyruvate => Pyruvate. ATP + Pyruvate <=> ADP + Phosphoenolpyruvate (R00200, EC 2.7.1.40). Catalysed by pyruvate kinase: pyk (HEP87_35675).

## Reaction sequence 3
1) 2-Oxoglutarate + Enzyme N6-(lipoyl)lysine => [Dihydrolipoyllysine-residue succinyltransferase] S-succinyldihydrolipoyllysine. 2-Oxoglutarate + Thiamin diphosphate <=> 3-Carboxy-1-hydroxypropyl-ThPP + CO2 (R00621, EC 1.2.4.2). Catalysed by multifunctional 2-oxoglutarate metabolism enzyme: HEP87_34955. Then: 3-Carboxy-1-hydroxypropyl-ThPP + Enzyme N6-(lipoyl)lysine <=> [Dihydrolipoyllysine-residue succinyltransferase] S-succinyldihydrolipoyllysine + Thiamin diphosphate (R03316, EC 1.2.4.2). Catalysed by multifunctional 2-oxoglutarate metabolism enzyme: HEP87_34955. Alternatively: 2-Oxoglutarate + Enzyme N6-(lipoyl)lysine <=> [Dihydrolipoyllysine-residue succinyltransferase] S-succinyldihydrolipoyllysine + CO2 (R01700, EC 1.2.4.2). Catalysed by multifunctional 2-oxoglutarate metabolism enzyme: HEP87_34955.
2) [Dihydrolipoyllysine-residue succinyltransferase] S-succinyldihydrolipoyllysine => Succinyl-CoA + Enzyme N6-(dihydrolipoyl)lysine. Succinyl-CoA + Enzyme N6-(dihydrolipoyl)lysine <=> CoA + [Dihydrolipoyllysine-residue succinyltransferase] S-succinyldihydrolipoyllysine (R02570, EC 2.3.1.61). Catalysed by multifunctional 2-oxoglutarate metabolism enzyme: HEP87_34955.
3) Enzyme N6-(dihydrolipoyl)lysine => Enzyme N6-(lipoyl)lysine. Enzyme N6-(dihydrolipoyl)lysine + NAD+ <=> Enzyme N6-(lipoyl)lysine + NADH + H+ (R07618, EC 1.8.1.4). Catalysed by dihydrolipoyl dehydrogenase: lpdA (HEP87_07215), lpdA (HEP87_16955).
Alternative to steps 1-2: 2-Oxoglutarate <=> Succinyl-CoA. 2 Reduced ferredoxin + Succinyl-CoA + CO2 + 2 H+ <=> 2 Oxidized ferredoxin + 2-Oxoglutarate + CoA (R01197, EC 1.2.7.11, 1.2.7.3). Catalysed by 2-oxoglutarate/2-oxoacid ferredoxin oxidoreductase subunit alpha: HEP87_31205; 2-oxoglutarate/2-oxoacid ferredoxin oxidoreductase subunit beta: HEP87_31200.
4) Succinyl-CoA <=> Succinate. ATP + Succinate + CoA <=> ADP + Orthophosphate + Succinyl-CoA (R00405, EC 6.2.1.5). Catalysed by succinyl-CoA synthetase alpha subunit: sucD (HEP87_32325), sucD (HEP87_43345); succinyl-CoA synthetase beta subunit: sucC (HEP87_32320).
5) Succinate <=> Fumarate. Quinone + Succinate <=> Hydroquinone + Fumarate (R02164, EC 1.3.5.1). Catalysed by succinate dehydrogenase flavoprotein subunit: sdhA (HEP87_32670), HEP87_34045, HEP87_45980; succinate dehydrogenase iron-sulfur subunit: HEP87_32665, HEP87_34035, HEP87_45985; succinate dehydrogenase cytochrome b subunit: sdhC (HEP87_32680), HEP87_45975; succinate dehydrogenase membrane anchor subunit: HEP87_32675.
6) Fumarate <=> (S)-Malate. (S)-Malate <=> Fumarate + H2O (R01082, EC 4.2.1.2). Catalysed by fumarate hydratase, class I: HEP87_33840; fumarate hydratase, class II: HEP87_33820.
7) (S)-Malate <=> Oxaloacetate. (S)-Malate + NAD+ <=> Oxaloacetate + NADH + H+ (R00342, EC 1.1.1.37). Catalysed by malate dehydrogenase: HEP87_32390.

## Reaction sequence 4
1) 3-Phospho-D-glycerate => 3-Phosphonooxypyruvate. 3-Phospho-D-glycerate + NAD+ <=> 3-Phosphonooxypyruvate + NADH + H+ (R01513, EC 1.1.1.95). Catalysed by D-3-phosphoglycerate dehydrogenase / 2-oxoglutarate reductase: serA (HEP87_36225), HEP87_52245.
2) 3-Phosphonooxypyruvate => O-Phospho-L-serine. O-Phospho-L-serine + 2-Oxoglutarate <=> 3-Phosphonooxypyruvate + L-Glutamate (R04173, EC 2.6.1.52). Catalysed by phosphoserine aminotransferase: serC (HEP87_24930).
3) O-Phospho-L-serine => L-Serine. O-Phospho-L-serine + H2O <=> L-Serine + Orthophosphate (R00582, EC 3.1.3.3). Catalysed by phosphoserine phosphatase: serB (HEP87_14620), HEP87_27305.

## Reaction sequence 5
1) Propanoyl-CoA => (S)-Methylmalonyl-CoA. ATP + Propanoyl-CoA + HCO3- <=> ADP + Orthophosphate + (S)-Methylmalonyl-CoA (R01859, EC 6.4.1.3). Catalysed by acetyl-CoA/propionyl-CoA/long-chain acyl-CoA carboxylase, biotin carboxylase, biotin carboxyl carrier protein: HEP87_27700, HEP87_33080; propionyl-CoA/long-chain acyl-CoA carboxylase carboxyl transferase subunit: HEP87_33105; acyl-CoA carboxylase epsilon subunit: HEP87_33100.
2) (S)-Methylmalonyl-CoA => (R)-Methylmalonyl-CoA. (R)-Methylmalonyl-CoA <=> (S)-Methylmalonyl-CoA (R02765, EC 5.1.99.1). Catalysed by methylmalonyl-CoA/ethylmalonyl-CoA epimerase: HEP87_00840, mce (HEP87_35560).
3) (R)-Methylmalonyl-CoA <=> Succinyl-CoA (R00833, EC 5.4.99.2). Catalysed by methylmalonyl-CoA mutase, N-terminal domain: HEP87_05220, HEP87_32740; methylmalonyl-CoA mutase, C-terminal domain: HEP87_05215.

## Reaction sequence 6
1) Acetyl-CoA <=> Acetyl phosphate. Acetyl-CoA + Orthophosphate <=> CoA + Acetyl phosphate (R00230, EC 2.3.1.8). Catalysed by phosphate acetyltransferase: pta (HEP87_35685).
2) Acetyl phosphate <=> Acetate. ATP + Acetate <=> ADP + Acetyl phosphate (R00315, EC 2.7.2.1). Catalysed by acetate kinase: HEP87_35680.

## Reaction sequence 7 (genes listed for only part of it)
1) CO2 + D-Ribulose 1,5-bisphosphate => 3-Phospho-D-glycerate. Reaction R00024. No gene is listed for this step.
2) 3-Phospho-D-glycerate <=> 3-Phospho-D-glyceroyl phosphate. Reaction R01512 (pgk), as in step 7 of reaction sequence 2.
3) 3-Phospho-D-glyceroyl phosphate <=> D-Glyceraldehyde 3-phosphate. Reaction R01061 (HEP87_03760, gap), as in step 6 of reaction sequence 2.
4) D-Glyceraldehyde 3-phosphate <=> Glycerone phosphate. Reaction R01015 (tpiA), as in step 5 of reaction sequence 2.
5) D-Glyceraldehyde 3-phosphate + Glycerone phosphate <=> D-Fructose 1,6-bisphosphate. Reaction R01068 (HEP87_08930, fbaA), as in step 4 of reaction sequence 2.
6) D-Fructose 1,6-bisphosphate => D-Fructose 6-phosphate. D-Fructose 1,6-bisphosphate + H2O <=> D-Fructose 6-phosphate + Orthophosphate (R00762, EC 3.1.3.11). Catalysed by fructose-1,6-bisphosphatase II: glpX (HEP87_33855).
7) D-Fructose 6-phosphate + D-Glyceraldehyde 3-phosphate <=> D-Erythrose 4-phosphate + D-Xylulose 5-phosphate. Reaction R01067 (tkt, HEP87_42555, HEP87_45090), as in step 8 of reaction sequence 1.
8) D-Erythrose 4-phosphate + Glycerone phosphate => Sedoheptulose 1,7-bisphosphate. Sedoheptulose 1,7-bisphosphate <=> Glycerone phosphate + D-Erythrose 4-phosphate (R01829, EC 4.1.2.13). Catalysed by fructose-bisphosphate aldolase, class II: HEP87_08930, fbaA.
9) From the product of step 7: D-Erythrose 4-phosphate + D-Fructose 6-phosphate <=> Sedoheptulose 7-phosphate + D-Glyceraldehyde 3-phosphate. Reaction R08575 (HEP87_06005, tal), as in step 7 of reaction sequence 1.
10) From the product of step 8: Sedoheptulose 1,7-bisphosphate => Sedoheptulose 7-phosphate. Reaction R01845. No gene is listed for this step.
11) Sedoheptulose 7-phosphate + D-Glyceraldehyde 3-phosphate <=> D-Ribose 5-phosphate + D-Xylulose 5-phosphate. Reaction R01641 (tkt, HEP87_42555, HEP87_45090), as in step 6 of reaction sequence 1.
12) D-Ribose 5-phosphate <=> D-Ribulose 5-phosphate. Reaction R01056 (rpiA, HEP87_20200, HEP87_53980), as in step 5 of reaction sequence 1.
13) From the product of step 11: D-Xylulose 5-phosphate <=> D-Ribulose 5-phosphate. Reaction R01529 (rpe), as in step 4 of reaction sequence 1.
14) D-Ribulose 5-phosphate => D-Ribulose 1,5-bisphosphate. Reaction R01523. No gene is listed for this step.

## Reaction sequence 8 (genes listed for only part of it)
1) Acetyl-CoA <=> Pyruvate. 2 Reduced ferredoxin + Acetyl-CoA + CO2 + 2 H+ <=> 2 Oxidized ferredoxin + Pyruvate + CoA (R01196, EC 1.2.7.11). Catalysed by 2-oxoglutarate/2-oxoacid ferredoxin oxidoreductase subunit alpha: HEP87_31205; 2-oxoglutarate/2-oxoacid ferredoxin oxidoreductase subunit beta: HEP87_31200.
2) Pyruvate => Phosphoenolpyruvate. ATP + Pyruvate + Orthophosphate <=> AMP + Phosphoenolpyruvate + Diphosphate (R00206, EC 2.7.9.1). Catalysed by pyruvate, orthophosphate dikinase: ppdK (HEP87_19220).
3) Phosphoenolpyruvate => Oxaloacetate. Orthophosphate + Oxaloacetate <=> H2O + Phosphoenolpyruvate + CO2 (R00345, EC 4.1.1.31). Catalysed by phosphoenolpyruvate carboxylase: ppc (HEP87_23290).
4) Oxaloacetate <=> (S)-Malate. Reaction R00342 (HEP87_32390), as in step 7 of reaction sequence 3.
5) (S)-Malate <=> Fumarate. Reaction R01082 (HEP87_33840, HEP87_33820), as in step 6 of reaction sequence 3.
6) Fumarate <=> Succinate. Reaction R02164 (sdhA, HEP87_34045, HEP87_45980, HEP87_32665, HEP87_34035, HEP87_45985, sdhC, HEP87_45975, HEP87_32675), as in step 5 of reaction sequence 3.
7) Succinate <=> Succinyl-CoA. Reaction R00405 (sucD, sucC), as in step 4 of reaction sequence 3.
8) Succinyl-CoA <=> 2-Oxoglutarate. Reaction R01197 (HEP87_31205, HEP87_31200), as in the alternative to steps 1-2 of reaction sequence 3.
9) 2-Oxoglutarate <=> Isocitrate. Reaction R00267. No gene is listed for this step.
10) Isocitrate => cis-Aconitate. Isocitrate <=> cis-Aconitate + H2O (R01900, EC 4.2.1.3). Catalysed by aconitate hydratase A / 2-methylisocitrate dehydratase: acnA (HEP87_38830).
11) cis-Aconitate => Citrate. Citrate <=> cis-Aconitate + H2O (R01325, EC 4.2.1.3). Catalysed by aconitate hydratase A / 2-methylisocitrate dehydratase: acnA.
12) Citrate => (3S)-Citryl-CoA. Reaction R01322. No gene is listed for this step.
13) (3S)-Citryl-CoA => Oxaloacetate + Acetyl-CoA. Reaction R00354. No gene is listed for this step.

## Reaction sequence 9 (genes listed for only part of it)
1) Acetyl-CoA + Oxaloacetate <=> Citrate. Citrate + CoA <=> Acetyl-CoA + H2O + Oxaloacetate (R00351, EC 2.3.3.1). Catalysed by citrate synthase: HEP87_20920, HEP87_24790.
2) Citrate => Isocitrate. Reaction R01325 (acnA), as in step 11 of reaction sequence 8. Then: Reaction R01900 (acnA), as in step 10 of reaction sequence 8. Alternatively: Citrate <=> Isocitrate (R01324, EC 4.2.1.3). Catalysed by aconitate hydratase A / 2-methylisocitrate dehydratase: acnA.
3) Isocitrate => 2-Oxoglutarate. Reaction R01899 then R00268 or R00267 or R00709. No gene is listed for this step.
4) 2-Oxoglutarate + Enzyme N6-(lipoyl)lysine => [Dihydrolipoyllysine-residue succinyltransferase] S-succinyldihydrolipoyllysine. Reaction R00621 (HEP87_34955), as in step 1 of reaction sequence 3. Then: Reaction R03316 (HEP87_34955), as in step 1 of reaction sequence 3. Alternatively: Reaction R01700 (HEP87_34955), as in step 1 of reaction sequence 3.
5) [Dihydrolipoyllysine-residue succinyltransferase] S-succinyldihydrolipoyllysine => Succinyl-CoA + Enzyme N6-(dihydrolipoyl)lysine. Reaction R02570 (HEP87_34955), as in step 2 of reaction sequence 3.
6) Enzyme N6-(dihydrolipoyl)lysine => Enzyme N6-(lipoyl)lysine. Reaction R07618 (lpdA), as in step 3 of reaction sequence 3.
Alternative to steps 4-5: 2-Oxoglutarate <=> Succinyl-CoA. Reaction R01197 (HEP87_31205, HEP87_31200), as in the alternative to steps 1-2 of reaction sequence 3.
7) Succinyl-CoA <=> Succinate. Reaction R00405 (sucD, sucC), as in step 4 of reaction sequence 3.
8) Succinate <=> Fumarate. Reaction R02164 (sdhA, HEP87_34045, HEP87_45980, HEP87_32665, HEP87_34035, HEP87_45985, sdhC, HEP87_45975, HEP87_32675), as in step 5 of reaction sequence 3.
9) Fumarate <=> (S)-Malate. Reaction R01082 (HEP87_33840, HEP87_33820), as in step 6 of reaction sequence 3.
10) (S)-Malate <=> Oxaloacetate. Reaction R00342 (HEP87_32390), as in step 7 of reaction sequence 3.

## Reaction sequence 10 (genes listed for only part of it)
1) D-Gluconic acid => 2-Dehydro-3-deoxy-D-gluconate. Reaction R01538. No gene is listed for this step.
2) 2-Dehydro-3-deoxy-D-gluconate => 2-Dehydro-3-deoxy-6-phospho-D-gluconate. ATP + 2-Dehydro-3-deoxy-D-gluconate <=> ADP + 2-Dehydro-3-deoxy-6-phospho-D-gluconate (R01541, EC 2.7.1.45). Catalysed by 2-dehydro-3-deoxygluconokinase: HEP87_33540.
3) 2-Dehydro-3-deoxy-6-phospho-D-gluconate <=> D-Glyceraldehyde 3-phosphate + Pyruvate (R05605, EC 4.1.2.14). Catalysed by 2-dehydro-3-deoxyphosphogluconate aldolase / (4S)-4-hydroxy-2-oxoglutarate aldolase: HEP87_02620, eda (HEP87_17915).
4) D-Glyceraldehyde 3-phosphate <=> 3-Phospho-D-glyceroyl phosphate. Reaction R01061 (HEP87_03760, gap), as in step 6 of reaction sequence 2.
5) 3-Phospho-D-glyceroyl phosphate <=> 3-Phospho-D-glycerate. Reaction R01512 (pgk), as in step 7 of reaction sequence 2.

## Reaction sequence 11 (genes listed for only part of it)
1) Glycine + Lipoylprotein <=> [Protein]-S8-aminomethyldihydrolipoyllysine + CO2 (R03425, EC 1.4.4.2). Catalysed by glycine cleavage system P protein (glycine dehydrogenase): gcvP (HEP87_11865).
2) [Protein]-S8-aminomethyldihydrolipoyllysine + Tetrahydrofolate => Dihydrolipoylprotein + 5,10-Methylenetetrahydrofolate + Ammonia. Reaction R04125. No gene is listed for this step.
3) Dihydrolipoylprotein => Lipoylprotein. Dihydrolipoylprotein + NAD+ <=> Lipoylprotein + NADH + H+ (R03815, EC 1.8.1.4). Catalysed by dihydrolipoyl dehydrogenase: lpdA.
4) From the substrate of step 2: Glycine + Tetrahydrofolate => Ammonia + 5,10-Methylenetetrahydrofolate. Glycine + Tetrahydrofolate + NAD+ <=> 5,10-Methylenetetrahydrofolate + Ammonia + CO2 + NADH + H+ (R01221, EC 1.4.1.27). Catalysed by glycine cleavage system P protein (glycine dehydrogenase): gcvP; dihydrolipoyl dehydrogenase: lpdA; glycine cleavage system H protein: HEP87_05720, gcvH (HEP87_35985), gcvH (HEP87_48300).

## Further reactions
Acetyl-CoA => Malonyl-CoA. ATP + Acetyl-CoA + HCO3- <=> ADP + Orthophosphate + Malonyl-CoA (R00742, EC 6.4.1.2). Catalysed by acetyl-CoA/propionyl-CoA/long-chain acyl-CoA carboxylase, biotin carboxylase, biotin carboxyl carrier protein: HEP87_27700, HEP87_33080.
3-Hydroxypropionyl-CoA => Propenoyl-CoA. 3-Hydroxypropionyl-CoA <=> Propenoyl-CoA + H2O (R03045, EC 4.2.1.116, 4.2.1.17). Catalysed by 3-hydroxyacyl-CoA dehydrogenase / enoyl-CoA hydratase / 3-hydroxybutyryl-CoA epimerase: HEP87_44745; 3-hydroxypropionyl-coenzyme A dehydratase: HEP87_55520.
2-Methylfumaryl-CoA <=> 3-Methylfumaryl-CoA (R09283, EC 5.4.1.3). Catalysed by 2-methylfumaryl-CoA isomerase: HEP87_55245.
3-Methylfumaryl-CoA => (3S)-Citramalyl-CoA. 3-Methylfumaryl-CoA + H2O <=> (3S)-Citramalyl-CoA (R09282, EC 4.2.1.153). Catalysed by 3-methylfumaryl-CoA hydratase: HEP87_43680.
Crotonoyl-CoA <=> (S)-3-Hydroxybutanoyl-CoA. (S)-3-Hydroxybutanoyl-CoA <=> Crotonoyl-CoA + H2O (R03026, EC 4.2.1.17). Catalysed by 3-hydroxyacyl-CoA dehydrogenase / enoyl-CoA hydratase / 3-hydroxybutyryl-CoA epimerase: HEP87_44745.
(S)-3-Hydroxybutanoyl-CoA <=> Acetoacetyl-CoA. (S)-3-Hydroxybutanoyl-CoA + NAD+ <=> Acetoacetyl-CoA + NADH + H+ (R01975, EC 1.1.1.35). Catalysed by 3-hydroxyacyl-CoA dehydrogenase / enoyl-CoA hydratase / 3-hydroxybutyryl-CoA epimerase: HEP87_44745.
Acetoacetyl-CoA <=> Acetyl-CoA. 2 Acetyl-CoA <=> CoA + Acetoacetyl-CoA (R00238, EC 2.3.1.9). Catalysed by acetyl-CoA C-acetyltransferase: HEP87_22995, HEP87_35565, HEP87_44740.
(2S)-Ethylmalonyl-CoA <=> (2R)-Ethylmalonyl-CoA (R09979, EC 5.1.99.1). Catalysed by methylmalonyl-CoA/ethylmalonyl-CoA epimerase: HEP87_00840, mce.
(2R)-Ethylmalonyl-CoA <=> (2S)-Methylsuccinyl-CoA (R09292, EC 5.4.99.63). Catalysed by ethylmalonyl-CoA mutase: HEP87_42415.
Hydrogen peroxide => Oxygen. 2 Hydrogen peroxide <=> Oxygen + 2 H2O (R00009, EC 1.11.1.6). Catalysed by catalase: HEP87_33805, HEP87_34585, HEP87_40555.
Glycine => L-Serine. 5,10-Methylenetetrahydrofolate + Glycine + H2O <=> Tetrahydrofolate + L-Serine (R00945, EC 2.1.2.1). Catalysed by glycine hydroxymethyltransferase: glyA (HEP87_05715), HEP87_32525, glyA (HEP87_35385), glyA (HEP87_35980).
(S)-Malate <=> Pyruvate. (S)-Malate + NAD+ <=> Pyruvate + CO2 + NADH + H+ (R00214, EC 1.1.1.38). Catalysed by malate dehydrogenase (oxaloacetate-decarboxylating): HEP87_22135, HEP87_34915.
5,10-Methylenetetrahydromethanopterin => 5-Methyl-5,6,7,8-tetrahydromethanopterin. 5,10-Methylenetetrahydromethanopterin + Reduced coenzyme F420 <=> 5-Methyl-5,6,7,8-tetrahydromethanopterin + Coenzyme F420 (R04464, EC 1.5.98.2). Catalysed by 5,10-methylenetetrahydromethanopterin reductase: HEP87_54900, HEP87_55015, HEP87_62345.
Acetate => Acetyl-CoA. ATP + Acetate + CoA <=> AMP + Diphosphate + Acetyl-CoA (R00235, EC 6.2.1.1). Catalysed by acetyl-CoA synthetase: acs (HEP87_29605), HEP87_40530.
10-Formyltetrahydrofolate => 5,10-Methenyltetrahydrofolate. 5,10-Methenyltetrahydrofolate + H2O <=> 10-Formyltetrahydrofolate + H+ (R01655, EC 3.5.4.9). Catalysed by methylenetetrahydrofolate dehydrogenase (NADP+) / methenyltetrahydrofolate cyclohydrolase: HEP87_32370.
5,10-Methenyltetrahydrofolate => 5,10-Methylenetetrahydrofolate. 5,10-Methylenetetrahydrofolate + NADP+ <=> 5,10-Methenyltetrahydrofolate + NADPH (R01220, EC 1.5.1.5). Catalysed by methylenetetrahydrofolate dehydrogenase (NADP+) / methenyltetrahydrofolate cyclohydrolase: HEP87_32370.
5,10-Methylenetetrahydrofolate => 5-Methyltetrahydrofolate. 5-Methyltetrahydrofolate + NAD+ <=> 5,10-Methylenetetrahydrofolate + NADH + H+ (R07168, EC 1.5.1.54). Catalysed by methylenetetrahydrofolate reductase (NADH): HEP87_04505, HEP87_05805, metF (HEP87_16585).
3-Oxopropanoate => Acetyl-CoA. 3-Oxopropanoate + CoA + NAD+ <=> Acetyl-CoA + CO2 + NADH + H+ (R00705, EC 1.2.1.18, 1.2.1.27). Catalysed by malonate-semialdehyde dehydrogenase (acetylating) / methylmalonate-semialdehyde dehydrogenase: HEP87_07045, mmsA (HEP87_20850).
3-Oxopropanoate => Acetyl-CoA. 3-Oxopropanoate + CoA + NADP+ <=> Acetyl-CoA + CO2 + NADPH + H+ (R00706, EC 1.2.1.18). Catalysed by malonate-semialdehyde dehydrogenase (acetylating) / methylmalonate-semialdehyde dehydrogenase: HEP87_07045, mmsA.
D-Ribose 5-phosphate <=> 5-Phospho-alpha-D-ribose 1-diphosphate. ATP + D-Ribose 5-phosphate <=> AMP + 5-Phospho-alpha-D-ribose 1-diphosphate (R01049, EC 2.7.6.1). Catalysed by ribose-phosphate pyrophosphokinase: HEP87_23270, HEP87_47275.
2-Oxoglutarate <=> L-Glutamate. L-Glutamate + NADP+ + H2O <=> 2-Oxoglutarate + Ammonia + NADPH + H+ (R00248, EC 1.4.1.3). Catalysed by glutamate dehydrogenase (NAD(P)+): HEP87_44990.
(Z)-But-2-ene-1,2,3-tricarboxylate <=> (2S,3R)-3-Hydroxybutane-1,2,3-tricarboxylate. (2S,3R)-3-Hydroxybutane-1,2,3-tricarboxylate <=> (Z)-But-2-ene-1,2,3-tricarboxylate + H2O (R04425, EC 4.2.1.99). Catalysed by aconitate hydratase A / 2-methylisocitrate dehydratase: acnA.
Pyruvate => Acetyl-CoA. Pyruvate + CoA + NAD+ <=> Acetyl-CoA + CO2 + NADH + H+ (R00209, EC 1.2.1.104). Catalysed by pyruvate dehydrogenase E1 component: aceE (HEP87_16975), aceE (HEP87_18560); dihydrolipoyl dehydrogenase: lpdA.
Crotonoyl-CoA => Butanoyl-CoA. Butanoyl-CoA + NAD+ <=> Crotonoyl-CoA + NADH + H+ (R01171, EC 1.3.1.44). Catalysed by enoyl-[acyl-carrier protein] reductase / trans-2-enoyl-CoA reductase (NAD+): fabV (HEP87_00505).
Crotonoyl-CoA => Butanoyl-CoA. Butanoyl-CoA + NADP+ <=> Crotonoyl-CoA + NADPH + H+ (R09738, EC 1.3.1.86). Catalysed by crotonyl-CoA reductase: ccrA (HEP87_42420).
(S)-3-Hydroxybutanoyl-CoA <=> Acetoacetyl-CoA. (S)-3-Hydroxybutanoyl-CoA + NADP+ <=> Acetoacetyl-CoA + NADPH + H+ (R01976, EC 1.1.1.157). Catalysed by 3-hydroxybutyryl-CoA dehydrogenase: HEP87_13165, HEP87_27895, HEP87_35485, HEP87_42430, HEP87_46745, HEP87_55160, HEP87_55535.
2-Oxoglutarate => Succinyl-CoA. 2-Oxoglutarate + CoA + NAD+ <=> Succinyl-CoA + CO2 + NADH + H+ (R08549, EC 1.2.1.105). Catalysed by dihydrolipoyl dehydrogenase: lpdA; multifunctional 2-oxoglutarate metabolism enzyme: HEP87_34955.
alpha-D-Glucose 6-phosphate <=> beta-D-Fructose 6-phosphate (R02740, EC 5.3.1.9). Catalysed by glucose-6-phosphate isomerase: pgi.
L-Serine => Ammonia + Pyruvate. L-Serine <=> Pyruvate + Ammonia (R00220, EC 4.3.1.19). Catalysed by threonine dehydratase: ilvA (HEP87_33330).
Formate => CO2. Formate + NAD+ <=> H+ + CO2 + NADH (R00519, EC 1.17.1.9). Catalysed by formate dehydrogenase: HEP87_08325, HEP87_28360; formate dehydrogenase subunit gamma: HEP87_13840.
D-Gluconic acid => 6-Phospho-D-gluconate. ATP + D-Gluconic acid <=> ADP + 6-Phospho-D-gluconate (R01737, EC 2.7.1.12). Catalysed by gluconokinase: HEP87_09100, HEP87_13820.
Formaldehyde => Formate. S-(Hydroxymethyl)glutathione + NAD+ <=> S-Formylglutathione + NADH + H+ (R06983, EC 1.1.1.284). Catalysed by S-(hydroxymethyl)glutathione dehydrogenase / alcohol dehydrogenase: HEP87_17970.
Formamide => Formate + Ammonia. Formamide + H2O <=> Formate + Ammonia (R00524, EC 3.5.1.49). Catalysed by formamidase: fmdA (HEP87_08300).
Links beta-D-Glucose and D-Glucono-1,5-lactone. beta-D-Glucose + NAD+ <=> D-Glucono-1,5-lactone + NADH + H+ (R01520, EC 1.1.1.47). Catalysed by glucose 1-dehydrogenase: HEP87_09085.
D-Glucono-1,5-lactone => D-Gluconic acid. D-Glucono-1,5-lactone + H2O <=> D-Gluconic acid (R01519, EC 3.1.1.17). Catalysed by gluconolactonase: HEP87_24345.
Links beta-D-Glucose and D-Glucono-1,5-lactone. beta-D-Glucose + NADP+ <=> D-Glucono-1,5-lactone + NADPH + H+ (R01521, EC 1.1.1.47). Catalysed by glucose 1-dehydrogenase: HEP87_09085.

The pathway described above: Carbon metabolism - Streptomyces sp. S1D4-11
KEGG pathway stsd01200
Class: Pathway map

## Modules complete in this genome
Serine biosynthesis, glycerate-3P => serine (M00020)
Citrate cycle, second carbon oxidation, 2-oxoglutarate => oxaloacetate (M00011)
Glycolysis, core module involving three-carbon compounds (M00002)
Pentose phosphate pathway (Pentose phosphate cycle) (M00004)
PRPP biosynthesis, ribose-5P => PRPP (M00005)
Pentose phosphate pathway, oxidative phase, glucose-6P => ribulose-5P (M00006)
Glycolysis (Embden-Meyerhof pathway), glucose => pyruvate (M00001)
Pentose phosphate pathway, non-oxidative phase, fructose-6P => ribose-5P (M00007)
Propanoyl-CoA metabolism, propanoyl-CoA => succinyl-CoA (M00741)
Phosphate acetyltransferase-acetate kinase pathway, acetyl-CoA => acetate (M00579)
CAM (Crassulacean acid metabolism), dark (M00168)
